Limonene and pinene degradation in Homo sapiens
Subsystem of iHBEC (MSBIDynamics/HMPV-Host-VBOF), a genome-scale metabolic model of Homo sapiens. It holds 3 reactions and 2 genes.
The model file names no subsystems; reactions are grouped by the subsystem or pathway that their identifiers have in BiGG, VMH, KEGG or MetaCyc, so a group may be only a fragment of its pathway.

1. Cytochrome P450 2C9 (P4502C92)
   H+ + Limnen c + Nicotinamide adenine dinucleotide phosphate - reduced + O2 → (-)-trans-carveol + H2O + Nicotinamide adenine dinucleotide phosphate  (cytosol)
   Genes: CYP2C19 or CYP2C9
   MetaNetX MNXR102277

2. Cytochrome P450 2C9 (P4502C93), EC 1.14.13.49
   H+ + Limnen c + Nicotinamide adenine dinucleotide phosphate - reduced + O2 → H2O + Nicotinamide adenine dinucleotide phosphate + Perillyl alcohol  (cytosol)
   Genes: CYP2C19 or CYP2C9
   Rhea 23434, 23433; KEGG R02470; MetaNetX MNXR102278

3. Cytochrome P450 2C9 (P4502C94)
   (+)-alpha-Pinene + H+ + Nicotinamide adenine dinucleotide phosphate - reduced + O2 → Alpha-Pinene-oxide + H2O + Nicotinamide adenine dinucleotide phosphate  (cytosol)
   Genes: CYP2C9 or CYP2C19
   MetaNetX MNXR102279